Pathway: Sulfur relay system - Cobetia sp. 4B
KEGG pathway cobb04122
Organism: Cobetia sp. 4B (Prokaryotes > Bacteria > other Gammaproteobacteria > Cobetia)
The steps and any description are KEGG's general ones. This genome's genes are matched to them by orthology.
Class: Genetic Information Processing > Folding, sorting and degradation

## Interactions and regulation (reference wiring, genes placed by orthology)
Key: -> activation, -| inhibition, => induced expression, =| repressed expression, --- binding, -+- dissociation, ..> indirect effect, -/- lost interaction, ... state change.
H2O77_14860 [iscS] -> H2O77_04510 [TST]/H2O77_05540 [TST]
H2O77_14860 [iscS] -> tusA/H2O77_15205 [tusA]
tusA/H2O77_15205 [tusA] -> tusD
tusD -> tusC; H2O77_06300 [tusE]
H2O77_06300 [tusE] -> mnmA (binding/association)
H2O77_14860 [iscS] -> moeB
dsrH -> tusC

## Genes
H2O77_14860: aminotransferase class V-fold PLP-dependent enzyme [K04487; EC 2.8.1.7]
H2O77_04510: sulfurtransferase [K01011; EC 2.8.1.1, 2.8.1.2]
H2O77_05540: sulfurtransferase [K01011; EC 2.8.1.1, 2.8.1.2]
tusA (H2O77_02885): sulfurtransferase TusA [K04085; EC 2.8.1.-]
H2O77_15205: sulfurtransferase TusA family protein [K04085; EC 2.8.1.-]
dsrH (H2O77_06295): sulfurtransferase complex subunit TusB [K07237]
tusC (H2O77_06290): sulfurtransferase complex subunit TusC [K07236]
tusD (H2O77_06285): sulfurtransferase complex subunit TusD [K07235; EC 2.8.1.-]
H2O77_06300: TusE/DsrC/DsvC family sulfur relay protein [K11179; EC 2.8.1.-]
mnmA (H2O77_13990): tRNA 2-thiouridine(34) synthase MnmA [K00566; EC 2.8.1.13]
H2O77_12200: molybdenum cofactor biosynthesis protein MoaE [K03635; EC 2.8.1.12]
moaA (H2O77_12195): GTP 3',8-cyclase MoaA [K03639; EC 4.1.99.22]
moeB (H2O77_03270): molybdopterin-synthase adenylyltransferase MoeB [K21029; EC 2.7.7.80]
moaC (H2O77_12205): cyclic pyranopterin monophosphate synthase MoaC [K03637; EC 4.6.1.17]
moaB (H2O77_08520): molybdenum cofactor biosynthesis protein B [K03638; EC 2.7.7.75]
thiS (H2O77_00395): sulfur carrier protein ThiS [K03154]
